One subsystem of Path2Models BMID000000141249, a genome-scale metabolic model of Riemerella anatipestifer (strain ATCC 11845 / DSM 15868 / JCM 9532 / NCTC 11014): 4 reactions and 2 genes.
The model assigns no subsystems; reactions are grouped by the KEGG pathway of their KEGG reaction, so a group may be only a fragment of its pathway. Arrows are two-way because the pipeline did not curate directions.

- 2 5'-deoxyadenosine + 2 L-methionine zwitterion + a [lipoyl-carrier protein] N6-lipoyl-L-lysine <=> 2 S-adenosyl-L-methionine + Protein N6-(octanoyl)lysine + 2 a sulfur acceptor in the intracellular. protein N6-(octanoyl)lysine:sulfur sulfurtransferase (EC 2.8.1.8), encoded by lipA. KEGG R07767.
- apoprotein + octanoyl-[acyl-carrier protein] <=> Protein N6-(octanoyl)lysine + holo-[acyl-carrier protein] in the intracellular. octanoyl-[acp]:protein N6-octanoyltransferase (EC 2.3.1.181), encoded by lipB. KEGG R07766.
- holo-[acyl-carrier protein] + a [lipoyl-carrier protein] N6-lipoyl-L-lysine <=> Lipoyl-[acp] + apoprotein in the intracellular. lipoyl-[acp]:protein N6-lipoyltransferase (EC 2.3.1.181), encoded by lipB. KEGG R07769.
- 2 5'-deoxyadenosine + 2 L-methionine zwitterion + Lipoyl-[acp] <=> 2 S-adenosyl-L-methionine + 2 a sulfur acceptor + octanoyl-[acyl-carrier protein] in the intracellular. octanoyl-[acp]:sulfur sulfurtransferase (EC 2.8.1.8), encoded by lipA. KEGG R07768.

Subsystem: Lipoic acid metabolism